Listeria_monocytogenes_SLCC_2378 (opencobra/cobratoolbox): Fructose and mannose metabolism
Organism: Listeria monocytogenes
8 reactions and 10 genes.

- D-Fructose 1-phosphate ⇌ D-Glyceraldehyde + Dihydroxyacetone phosphate in the cytosol. D-Fructose 1-phosphate D-glyceraldehyde-3-phosphate-lyase (EC 4.1.2.13), encoded by 879088.6.peg.2164 or 879088.6.peg.2564.
- L-Rhamnulose 1-phosphate ⇌ Dihydroxyacetone phosphate + (S)-lactaldehyde in the cytosol. Rhamnulose-1-phosphate aldolase (EC 4.1.2.19), encoded by 879088.6.peg.2873.
- ATP + D-Fructose → proton + ADP + D-Fructose 6-phosphate in the cytosol. hexokinase (D-fructose:ATP) (EC 2.7.1.1, 2.7.1.4), encoded by 879088.6.peg.795 or 879088.6.peg.831.
- D-Mannose 6-phosphate ⇌ D-Fructose 6-phosphate in the cytosol. mannose-6-phosphate isomerase (EC 5.3.1.8), encoded by 879088.6.peg.2140.
- Nicotinamide adenine dinucleotide + D-Sorbitol 6-phosphate ⇌ proton + Nicotinamide adenine dinucleotide - reduced + D-Fructose 6-phosphate in the cytosol. sorbitol-6-phosphate dehydrogenase (EC 1.1.1.140), encoded by 879088.6.peg.576.
- D-Mannose 1-phosphate ⇌ D-Mannose 6-phosphate in the cytosol. phosphomannomutase (EC 5.4.2.8), encoded by 879088.6.peg.2483.
- L-Rhamnose ⇌ L-Rhamnulose in the cytosol. L-rhamnose isomerase (EC 5.3.1.14), encoded by 879088.6.peg.2874.
- ATP + L-Rhamnulose → proton + ADP + L-Rhamnulose 1-phosphate in the cytosol. rhamnulokinase (EC 2.7.1.5), encoded by 879088.6.peg.2875.

Genes: 879088.6.peg.2164, 879088.6.peg.2564, 879088.6.peg.795, 879088.6.peg.831, 879088.6.peg.2140, 879088.6.peg.2483, 879088.6.peg.2874, 879088.6.peg.2875, 879088.6.peg.2873, 879088.6.peg.576